L_lactis_3A (DriesClose/Validation-PaRMMoSaHN): (S)-lactate fermentation to propanoate, acetate and hydrogen
Organism: an organism or community that the file does not name
15 reactions and 14 genes.

- ATP + Acetate <=> ADP + Acetylphosphate in the cytosol. ATP:acetate phosphotransferase (EC 2.7.2.1), encoded by EABAIN_11190 or EABAIN_11195.
- Phosphate + Acetyl-CoA <=> CoA + Acetylphosphate in the cytosol. acetyl-CoA:phosphate acetyltransferase (EC 2.3.1.8), encoded by EABAIN_08950.
- NAD + L-Lactate <=> H+ + Pyruvate + NADH in the cytosol. (S)-Lactate:NAD+ oxidoreductase (EC 1.1.1.27), encoded by EABAIN_02085 or EABAIN_02425 or EABAIN_06020 or EABAIN_07165.
- Pyruvate + CoA => Acetyl-CoA + Formate in the cytosol. Acetyl-CoA:formate C-acetyltransferase (EC 2.3.1.54), encoded by EABAIN_03315.
- Pyruvate + ATP + H2CO3 => Phosphate + H+ + ADP + Oxaloacetate in the cytosol. Pyruvate:carbon-dioxide ligase (ADP-forming) (EC 6.4.1.1), encoded by EABAIN_03340.
- L-Malate <=> H2O + Fumarate in the cytosol. (S)-malate hydro-lyase (fumarate-forming) (EC 4.2.1.2), no gene assigned.
- Fumarate + Menaquinol 8 => Succinate + Menaquinone 8 in the cytosol. fumarate reductase (EC 1.3.5.1), encoded by (EABAIN_02060 or EABAIN_06650 or EABAIN_06655) and EABAIN_06000.
- Succinate + Ubiquinone-8 => Fumarate + Ubiquinol-8 in the cytosol. fumarate reductase complex (i.e. FRD, involved in anaerobic respiration, repressed in aerobic respiration) (EC 1.3.5.1), no gene assigned.
- Fumarate + 2-Demethylmenaquinol 8 => Succinate + 2-Demethylmenaquinone 8 in the cytosol. fumarate reductase (EC 1.3.5.1), encoded by (EABAIN_02060 or EABAIN_06650 or EABAIN_06655) and EABAIN_06000.
- Succinate + Ubiquinone-6 => Fumarate + Ubiquinol-6 in the cytosol. Succinic dehydrogenase (EC 1.3.5.1), no gene assigned.
- Fumarate [cytosol] + mql7 [extracellular space] <=> Succinate [cytosol] + Menaquinone 7 [extracellular space]. succinate dehydrogenase (menaquinol 7:0 proton) (EC 1.3.5.1), encoded by (EABAIN_02060 or EABAIN_06650 or EABAIN_06655) and EABAIN_06000.
- Fumarate [cytosol] + methymenaquinol 7 [extracellular space] => Succinate [cytosol] + methylmenaquinone 7 [extracellular space]. succinate dehydrogenase (methylmenaquinol 7: 0proton) (EC 1.3.5.1), encoded by (EABAIN_02060 or EABAIN_06650 or EABAIN_06655) and EABAIN_06000.
- NAD + 3-Mercaptolactate <=> H+ + NADH + Mercaptopyruvate in the cytosol. 3-Mercaptolactate:NAD+ oxidoreductase (EC 1.1.1.27), encoded by EABAIN_02085 or EABAIN_02425 or EABAIN_06020 or EABAIN_07165.
- CoA + 2-Oxobutyrate => Formate + Propionyl-CoA in the cytosol. propanoyl-CoA:formate C-propanoyltransferase (EC 2.3.1.54), encoded by EABAIN_03315.
- H+ + L-methylmalonyl-CoA => CO2 + Propionyl-CoA in the cytosol. methylmalonyl-CoA carboxy-lyase (EC 4.1.1.9), encoded by EABAIN_04200.

Genes: EABAIN_03315, EABAIN_08950, EABAIN_11190, EABAIN_11195, EABAIN_03340, EABAIN_02085, EABAIN_02425, EABAIN_06020, EABAIN_07165, EABAIN_02060, EABAIN_06650, EABAIN_06655, EABAIN_06000, EABAIN_04200